Tyrosine, Tryptophan, and Phenylalanine Metabolism in an organism or community that the file does not name
Subsystem of SRR9206127.asm1 (Gibbons-Lab/2021_microbiome_course_data), a genome-scale metabolic model of an organism or community that the file does not name. It holds 18 reactions and 16 genes.
The model file names no subsystems; reactions are grouped by the subsystem or pathway that their identifiers have in BiGG, VMH, KEGG or MetaCyc, so a group may be only a fragment of its pathway.

1. 3-deoxy-D-arabino-heptulosonate 7-phosphate synthetase, EC 2.5.1.54
   D-Erythrose 4-phosphate + H2O + Phosphoenolpyruvate → 2-Dehydro-3-deoxy-D-arabino-heptonate 7-phosphate + Phosphate  (cytosol)
   Genes: k141_63_241

2. 3-dehydroquinate synthase, EC 4.2.3.4
   2-Dehydro-3-deoxy-D-arabino-heptonate 7-phosphate → 3-Dehydroquinate + Phosphate  (cytosol)
   Genes: k141_60_88

3. 3-dehydroquinate dehydratase, irreversible, EC 4.2.1.10
   3-Dehydroquinate → 3-Dehydroshikimate + H2O  (cytosol)
   Genes: k141_60_88 or k141_63_319 or k141_7_56

4. Shikimate dehydrogenase, EC 1.1.1.25, 1.1.1.282
   3-Dehydroshikimate + H+ + NADPH ⇌ NADP+ + Shikimate  (cytosol)
   Genes: k141_38_40 or k141_60_88

5. Shikimate kinase, EC 2.7.1.71
   ATP + Shikimate → ADP + H+ + Shikimate 5-phosphate  (cytosol)
   Genes: k141_59_174 or k141_60_88

6. 3-phosphoshikimate 1-carboxyvinyltransferase, EC 2.5.1.19
   Phosphoenolpyruvate + Shikimate 5-phosphate ⇌ 5-O-(1-Carboxyvinyl)-3-phosphoshikimate + Phosphate  (cytosol)
   Genes: k141_60_88 or k141_7_18

7. Chorismate synthase, EC 4.2.3.5
   5-O-(1-Carboxyvinyl)-3-phosphoshikimate → Chorismate + Phosphate  (cytosol)
   Genes: k141_7_17

8. Chorismate mutase, EC 5.4.99.5
   Chorismate → Prephenate  (cytosol)
   Genes: k141_63_241 or k141_63_242

9. Prephenate dehydrogenase, EC 1.3.1.12
   NAD+ + Prephenate → 3-(4-Hydroxyphenyl)pyruvate + CO2 + NADH  (cytosol)
   Genes: k141_15_11 or k141_7_18

10. Tyrosine transaminase, EC 2.6.1.1, 2.6.1.5, 2.6.1.57, 2.6.1.9
   2-Oxoglutarate + L-Tyrosine ⇌ 3-(4-Hydroxyphenyl)pyruvate + L-Glutamate  (cytosol)
   Genes: k141_1_124 or k141_49_24 or k141_49_40 or k141_59_30

11. Phenylalanine transaminase, EC 2.6.1.1, 2.6.1.5, 2.6.1.57, 2.6.1.9
   2-Oxoglutarate + L-Phenylalanine ⇌ L-Glutamate + Phenylpyruvate  (cytosol)
   Genes: k141_1_124 or k141_49_24 or k141_49_40 or k141_59_30

12. Prephenate dehydratase, EC 4.2.1.51, 4.2.1.91
   H+ + Prephenate → CO2 + H2O + Phenylpyruvate  (cytosol)
   Genes: k141_63_242

13. Anthranilate phosphoribosyltransferase, EC 2.4.2.18
   Anthranilate + 5-Phospho-alpha-D-ribose 1-diphosphate → Diphosphate + N-(5-Phospho-D-ribosyl)anthranilate  (cytosol)

14. Phosphoribosylanthranilate isomerase (irreversible), EC 5.3.1.24
   N-(5-Phospho-D-ribosyl)anthranilate → 1-(2-Carboxyphenylamino)-1-deoxy-D-ribulose 5-phosphate  (cytosol)

15. Indole-3-glycerol-phosphate synthase, EC 4.1.1.48
   1-(2-Carboxyphenylamino)-1-deoxy-D-ribulose 5-phosphate + H+ → C'-(3-Indolyl)-glycerol 3-phosphate + CO2 + H2O  (cytosol)

16. Tryptophan synthase (indoleglycerol phosphate), EC 4.2.1.20
   C'-(3-Indolyl)-glycerol 3-phosphate + L-Serine → Glyceraldehyde 3-phosphate + H2O + L-Tryptophan  (cytosol)

17. Tryptophanase (L-tryptophan), EC 4.1.99.1
   H2O + L-Tryptophan ⇌ Indole + Ammonium + Pyruvate  (cytosol)
   Genes: k141_17_5

18. Tryptophan synthase (indole), EC 4.2.1.122, 4.2.1.20
   Indole + L-Serine → H2O + L-Tryptophan  (cytosol)
   Genes: k141_38_68

Genes: k141_63_241, k141_63_242, k141_7_17, k141_60_88, k141_63_319, k141_7_56, k141_1_124, k141_49_24, k141_49_40, k141_59_30, k141_15_11, k141_7_18, k141_38_40, k141_59_174, k141_17_5, k141_38_68